Pseudomonas_E_qingdaonensis_S29_bc29__testmultiplegenomes.RAST.fbamodel (TheMEMOLab/SalmonMicrobialGenomeAtlas_SMGA): Fructose and mannose metabolism
Organism: an organism or community that the file does not name
7 reactions and 10 genes.
The model file names no subsystems; reactions are grouped by the subsystem or pathway that their identifiers have in BiGG, VMH, KEGG or MetaCyc, so a group may be only a fragment of its pathway.

reaction | equation | compartment | EC | gene rule | PMID
D-Fructose 1-phosphate D-glyceraldehyde-3-phosphate-lyase | D-fructose-1-phosphate ⇌ Glycerone-phosphate + D-Glyceraldehyde | cytosol_0 | 4.1.2.13 | Pseudomonas_E_qingdaonensis_S29_bc29__testmultiplegenomes.RAST.CDS.4269 | -
ATP:D-fructose-1-phosphate 6-phosphotransferase | ATP + D-fructose-1-phosphate → ADP + H+ + D-fructose-1,6-bisphosphate | cytosol_0 | 2.7.1.56 | Pseudomonas_E_qingdaonensis_S29_bc29__testmultiplegenomes.RAST.CDS.3739 | -
D-sorbitol-6-phosphate:NAD 2-oxidoreductase | NAD + Sorbitol 6-phosphate ⇌ NADH + H+ + D-fructose-6-phosphate | cytosol_0 | 1.1.1.140 | Pseudomonas_E_qingdaonensis_S29_bc29__testmultiplegenomes.RAST.CDS.3678 | -
D-Mannose 6-phosphate 1,6-phosphomutase | D-mannose-6-phosphate ⇌ D-Mannose1-phosphate | cytosol_0 | 5.4.2.8 | Pseudomonas_E_qingdaonensis_S29_bc29__testmultiplegenomes.RAST.CDS.5011 or Pseudomonas_E_qingdaonensis_S29_bc29__testmultiplegenomes.RAST.CDS.5010 | -
GTP:alpha-D-mannose-1-phosphate guanylyltransferase | GTP + D-Mannose1-phosphate → PPi + GDP-mannose | cytosol_0 | 2.7.7.13 | Pseudomonas_E_qingdaonensis_S29_bc29__testmultiplegenomes.RAST.CDS.5978 or Pseudomonas_E_qingdaonensis_S29_bc29__testmultiplegenomes.RAST.CDS.575 or Pseudomonas_E_qingdaonensis_S29_bc29__testmultiplegenomes.RAST.CDS.5977 | -
GDP-D-mannose:NAD+ 6-oxidoreductase | H2O + 2 NAD + GDP-mannose ⇌ 2 NADH + 3 H+ + GDP-D-mannuronate | cytosol_0 | 1.1.1.132 | Pseudomonas_E_qingdaonensis_S29_bc29__testmultiplegenomes.RAST.CDS.2315 or Pseudomonas_E_qingdaonensis_S29_bc29__testmultiplegenomes.RAST.CDS.5995 | -
GDP:D-mannose-1-phosphate guanylyltransferase | GDP + D-Mannose1-phosphate → Phosphate + GDP-mannose | cytosol_0 | 2.7.7.22 | Pseudomonas_E_qingdaonensis_S29_bc29__testmultiplegenomes.RAST.CDS.575 or Pseudomonas_E_qingdaonensis_S29_bc29__testmultiplegenomes.RAST.CDS.5978 or Pseudomonas_E_qingdaonensis_S29_bc29__testmultiplegenomes.RAST.CDS.5977 | -